Leukotriene metabolism in Homo sapiens (part 6 of 6)
Subsystem of ecModel (SysBioChalmers/EnzymeConstrained_humanModels), a genome-scale metabolic model of Homo sapiens. It holds 1054 reactions and 125 genes.

905. (No3) (HMR_1148No3)
   1.5518e-06 prot_O75828 [extracellular] + pmet_HMR_1148 [peroxisome] -> 6-trans-LTB4 [peroxisome] + NADP+ [peroxisome]
   Genes: CBR3

906. (arm) (arm_HMR_1151)
   5-oxo-6-trans-LTB4 + H+ + NADPH -> pmet_HMR_1151  (endoplasmic reticulum)
   Genes: CYP2J2 or CYP2U1 or CYP2S1 or CYP4F11 or CYP3A7-CYP3A51P

907. (No1) (HMR_1151No1)
   2.1786e-05 prot_P51589 [extracellular] + pmet_HMR_1151 [endoplasmic reticulum] -> 6,7-dihydro-5-oxo-LTB4 [endoplasmic reticulum] + NADP+ [endoplasmic reticulum]
   Genes: CYP2J2

908. (arm) (arm_HMR_1155)
   6,7-dihydro-5-oxo-LTB4 + H+ + NADPH -> pmet_HMR_1155  (endoplasmic reticulum)
   Genes: CYP2J2 or CYP2U1 or CYP2S1 or CYP4F11 or CYP3A7-CYP3A51P

909. (No1) (HMR_1155No1)
   2.1786e-05 prot_P51589 [extracellular] + pmet_HMR_1155 [endoplasmic reticulum] -> 6,7-dihydro-LTB4 [endoplasmic reticulum] + NADP+ [endoplasmic reticulum]
   Genes: CYP2J2

910. (reversible) (arm) (arm_HMR_1155_REV)
   6,7-dihydro-LTB4 + NADP+ -> pmet_HMR_1155_REV  (endoplasmic reticulum)
   Genes: CYP2J2 or CYP2U1 or CYP2S1 or CYP4F11 or CYP3A7-CYP3A51P

911. (reversible) (No1) (HMR_1155_REVNo1)
   2.2694e-06 prot_P51589 [extracellular] + pmet_HMR_1155_REV [endoplasmic reticulum] -> 6,7-dihydro-5-oxo-LTB4 [endoplasmic reticulum] + H+ [endoplasmic reticulum] + NADPH [endoplasmic reticulum]
   Genes: CYP2J2

912. (reversible) (arm) (arm_HMR_1151_REV)
   6,7-dihydro-5-oxo-LTB4 + NADP+ -> pmet_HMR_1151_REV  (endoplasmic reticulum)
   Genes: CYP2J2 or CYP2U1 or CYP2S1 or CYP4F11 or CYP3A7-CYP3A51P

913. (reversible) (No1) (HMR_1151_REVNo1)
   2.2694e-06 prot_P51589 [extracellular] + pmet_HMR_1151_REV [endoplasmic reticulum] -> 5-oxo-6-trans-LTB4 [endoplasmic reticulum] + H+ [endoplasmic reticulum] + NADPH [endoplasmic reticulum]
   Genes: CYP2J2

914. (reversible) (No2) (HMR_1151_REVNo2)
   2.2694e-06 prot_Q7Z449 [extracellular] + pmet_HMR_1151_REV [endoplasmic reticulum] -> 5-oxo-6-trans-LTB4 [endoplasmic reticulum] + H+ [endoplasmic reticulum] + NADPH [endoplasmic reticulum]
   Genes: CYP2U1

915. (reversible) (No3) (HMR_1151_REVNo3)
   2.2694e-06 prot_Q96SQ9 [extracellular] + pmet_HMR_1151_REV [endoplasmic reticulum] -> 5-oxo-6-trans-LTB4 [endoplasmic reticulum] + H+ [endoplasmic reticulum] + NADPH [endoplasmic reticulum]
   Genes: CYP2S1

916. (reversible) (No4) (HMR_1151_REVNo4)
   6.5669e-06 prot_Q9HBI6 [extracellular] + pmet_HMR_1151_REV [endoplasmic reticulum] -> 5-oxo-6-trans-LTB4 [endoplasmic reticulum] + H+ [endoplasmic reticulum] + NADPH [endoplasmic reticulum]
   Genes: CYP4F11

917. (reversible) (arm) (arm_HMR_1159_REV)
   6,7-dihydro-5-oxo-LTB4 + ATP + CoA -> pmet_HMR_1159_REV  (endoplasmic reticulum)
   Genes: ACSL4 or ACSL3 or SLC27A2 or ACSL1 or ACSL5

918. (reversible) (No1) (HMR_1159_REVNo1)
   0.0095785 prot_O60488 [extracellular] + pmet_HMR_1159_REV [endoplasmic reticulum] -> 5-oxo-12(R)-hydroxy-eicosa-(8E,10E,14Z)-trienoyl-CoA [endoplasmic reticulum] + AMP [endoplasmic reticulum] + PPi [endoplasmic reticulum]
   Genes: ACSL4

919. (arm) (arm_HMR_1159)
   5-oxo-12(R)-hydroxy-eicosa-(8E,10E,14Z)-trienoyl-CoA + AMP + PPi -> pmet_HMR_1159  (endoplasmic reticulum)
   Genes: ACSL4 or ACSL3 or SLC27A2 or ACSL1 or ACSL5

920. (No1) (HMR_1159No1)
   0.00023148 prot_O60488 [extracellular] + pmet_HMR_1159 [endoplasmic reticulum] -> 6,7-dihydro-5-oxo-LTB4 [endoplasmic reticulum] + ATP [endoplasmic reticulum] + CoA [endoplasmic reticulum]
   Genes: ACSL4

921. (No2) (HMR_1159No2)
   0.00023148 prot_O95573 [extracellular] + pmet_HMR_1159 [endoplasmic reticulum] -> 6,7-dihydro-5-oxo-LTB4 [endoplasmic reticulum] + ATP [endoplasmic reticulum] + CoA [endoplasmic reticulum]
   Genes: ACSL3

922. (No3) (HMR_1159No3)
   0.00023148 prot_O14975 [extracellular] + pmet_HMR_1159 [endoplasmic reticulum] -> 6,7-dihydro-5-oxo-LTB4 [endoplasmic reticulum] + ATP [endoplasmic reticulum] + CoA [endoplasmic reticulum]
   Genes: SLC27A2

923. (No4) (HMR_1159No4)
   0.00023148 prot_P33121 [extracellular] + pmet_HMR_1159 [endoplasmic reticulum] -> 6,7-dihydro-5-oxo-LTB4 [endoplasmic reticulum] + ATP [endoplasmic reticulum] + CoA [endoplasmic reticulum]
   Genes: ACSL1

924. (No5) (HMR_1159No5)
   0.00023148 prot_Q9ULC5 [extracellular] + pmet_HMR_1159 [endoplasmic reticulum] -> 6,7-dihydro-5-oxo-LTB4 [endoplasmic reticulum] + ATP [endoplasmic reticulum] + CoA [endoplasmic reticulum]
   Genes: ACSL5

925. (reversible) (No2) (HMR_1159_REVNo2)
   0.0095785 prot_O95573 [extracellular] + pmet_HMR_1159_REV [endoplasmic reticulum] -> 5-oxo-12(R)-hydroxy-eicosa-(8E,10E,14Z)-trienoyl-CoA [endoplasmic reticulum] + AMP [endoplasmic reticulum] + PPi [endoplasmic reticulum]
   Genes: ACSL3

926. (reversible) (No3) (HMR_1159_REVNo3)
   0.0095785 prot_O14975 [extracellular] + pmet_HMR_1159_REV [endoplasmic reticulum] -> 5-oxo-12(R)-hydroxy-eicosa-(8E,10E,14Z)-trienoyl-CoA [endoplasmic reticulum] + AMP [endoplasmic reticulum] + PPi [endoplasmic reticulum]
   Genes: SLC27A2

927. (reversible) (No4) (HMR_1159_REVNo4)
   0.0095785 prot_P33121 [extracellular] + pmet_HMR_1159_REV [endoplasmic reticulum] -> 5-oxo-12(R)-hydroxy-eicosa-(8E,10E,14Z)-trienoyl-CoA [endoplasmic reticulum] + AMP [endoplasmic reticulum] + PPi [endoplasmic reticulum]
   Genes: ACSL1

928. (reversible) (No5) (HMR_1159_REVNo5)
   0.0095785 prot_Q9ULC5 [extracellular] + pmet_HMR_1159_REV [endoplasmic reticulum] -> 5-oxo-12(R)-hydroxy-eicosa-(8E,10E,14Z)-trienoyl-CoA [endoplasmic reticulum] + AMP [endoplasmic reticulum] + PPi [endoplasmic reticulum]
   Genes: ACSL5

929. (reversible) (No2) (HMR_1155_REVNo2)
   2.2694e-06 prot_Q7Z449 [extracellular] + pmet_HMR_1155_REV [endoplasmic reticulum] -> 6,7-dihydro-5-oxo-LTB4 [endoplasmic reticulum] + H+ [endoplasmic reticulum] + NADPH [endoplasmic reticulum]
   Genes: CYP2U1

930. (reversible) (No3) (HMR_1155_REVNo3)
   2.2694e-06 prot_Q96SQ9 [extracellular] + pmet_HMR_1155_REV [endoplasmic reticulum] -> 6,7-dihydro-5-oxo-LTB4 [endoplasmic reticulum] + H+ [endoplasmic reticulum] + NADPH [endoplasmic reticulum]
   Genes: CYP2S1

931. (reversible) (No4) (HMR_1155_REVNo4)
   6.5669e-06 prot_Q9HBI6 [extracellular] + pmet_HMR_1155_REV [endoplasmic reticulum] -> 6,7-dihydro-5-oxo-LTB4 [endoplasmic reticulum] + H+ [endoplasmic reticulum] + NADPH [endoplasmic reticulum]
   Genes: CYP4F11

932. (No2) (HMR_1155No2)
   2.1786e-05 prot_Q7Z449 [extracellular] + pmet_HMR_1155 [endoplasmic reticulum] -> 6,7-dihydro-LTB4 [endoplasmic reticulum] + NADP+ [endoplasmic reticulum]
   Genes: CYP2U1

933. (No3) (HMR_1155No3)
   2.1786e-05 prot_Q96SQ9 [extracellular] + pmet_HMR_1155 [endoplasmic reticulum] -> 6,7-dihydro-LTB4 [endoplasmic reticulum] + NADP+ [endoplasmic reticulum]
   Genes: CYP2S1

934. (No4) (HMR_1155No4)
   0.0006065 prot_Q9HBI6 [extracellular] + pmet_HMR_1155 [endoplasmic reticulum] -> 6,7-dihydro-LTB4 [endoplasmic reticulum] + NADP+ [endoplasmic reticulum]
   Genes: CYP4F11

935. (No2) (HMR_1151No2)
   2.1786e-05 prot_Q7Z449 [extracellular] + pmet_HMR_1151 [endoplasmic reticulum] -> 6,7-dihydro-5-oxo-LTB4 [endoplasmic reticulum] + NADP+ [endoplasmic reticulum]
   Genes: CYP2U1

936. (No3) (HMR_1151No3)
   2.1786e-05 prot_Q96SQ9 [extracellular] + pmet_HMR_1151 [endoplasmic reticulum] -> 6,7-dihydro-5-oxo-LTB4 [endoplasmic reticulum] + NADP+ [endoplasmic reticulum]
   Genes: CYP2S1

937. (No4) (HMR_1151No4)
   0.0006065 prot_Q9HBI6 [extracellular] + pmet_HMR_1151 [endoplasmic reticulum] -> 6,7-dihydro-5-oxo-LTB4 [endoplasmic reticulum] + NADP+ [endoplasmic reticulum]
   Genes: CYP4F11

938. (arm) (arm_HMR_1191)
   5-oxo-(6E)-12-epi-LTB4 + H+ + NADPH -> pmet_HMR_1191  (mitochondria)
   Genes: DHRS4 or CBR1 or CBR3

939. (No1) (HMR_1191No1)
   1.5518e-06 prot_Q9BTZ2 [extracellular] + pmet_HMR_1191 [mitochondria] -> 6-trans-12-epi-LTB4 [mitochondria] + NADP+ [mitochondria]
   Genes: DHRS4

940. (reversible) (arm) (arm_HMR_1191_REV)
   6-trans-12-epi-LTB4 + NADP+ -> pmet_HMR_1191_REV  (mitochondria)
   Genes: DHRS4 or CBR1 or CBR3

941. (reversible) (No1) (HMR_1191_REVNo1)
   1.1431e-06 prot_Q9BTZ2 [extracellular] + pmet_HMR_1191_REV [mitochondria] -> 5-oxo-(6E)-12-epi-LTB4 [mitochondria] + H+ [mitochondria] + NADPH [mitochondria]
   Genes: DHRS4

942. (arm) (arm_HMR_1194)
   5-oxo-(6E)-12-epi-LTB4 + H+ + NADPH -> pmet_HMR_1194  (mitochondria)
   Genes: CYP2J2 or CYP2U1 or CYP2S1 or CYP4F11 or CYP3A7-CYP3A51P

943. (No1) (HMR_1194No1)
   2.1786e-05 prot_P51589 [extracellular] + pmet_HMR_1194 [mitochondria] -> 6,7-dihydro-5-oxo-12-epi-LTB4 [mitochondria] + NADP+ [mitochondria]
   Genes: CYP2J2

944. (reversible) (arm) (arm_HMR_1194_REV)
   6,7-dihydro-5-oxo-12-epi-LTB4 + NADP+ -> pmet_HMR_1194_REV  (mitochondria)
   Genes: CYP2J2 or CYP2U1 or CYP2S1 or CYP4F11 or CYP3A7-CYP3A51P

945. (reversible) (No1) (HMR_1194_REVNo1)
   2.2694e-06 prot_P51589 [extracellular] + pmet_HMR_1194_REV [mitochondria] -> 5-oxo-(6E)-12-epi-LTB4 [mitochondria] + H+ [mitochondria] + NADPH [mitochondria]
   Genes: CYP2J2

946. (reversible) (No2) (HMR_1194_REVNo2)
   2.2694e-06 prot_Q7Z449 [extracellular] + pmet_HMR_1194_REV [mitochondria] -> 5-oxo-(6E)-12-epi-LTB4 [mitochondria] + H+ [mitochondria] + NADPH [mitochondria]
   Genes: CYP2U1

947. (reversible) (No3) (HMR_1194_REVNo3)
   2.2694e-06 prot_Q96SQ9 [extracellular] + pmet_HMR_1194_REV [mitochondria] -> 5-oxo-(6E)-12-epi-LTB4 [mitochondria] + H+ [mitochondria] + NADPH [mitochondria]
   Genes: CYP2S1

948. (reversible) (No4) (HMR_1194_REVNo4)
   6.5669e-06 prot_Q9HBI6 [extracellular] + pmet_HMR_1194_REV [mitochondria] -> 5-oxo-(6E)-12-epi-LTB4 [mitochondria] + H+ [mitochondria] + NADPH [mitochondria]
   Genes: CYP4F11

949. (reversible) (arm) (arm_HMR_1201_REV)
   6,7-dihydro-5-oxo-12-epi-LTB4 + ATP + CoA -> pmet_HMR_1201_REV  (mitochondria)
   Genes: ACSL4 or ACSL3 or SLC27A2 or ACSL1 or ACSL5

950. (reversible) (No1) (HMR_1201_REVNo1)
   0.0095785 prot_O60488 [extracellular] + pmet_HMR_1201_REV [mitochondria] -> 5-oxo-12(S)-hydroxy-eicosa-(8E,10E,14Z)-trienoyl-CoA [mitochondria] + AMP [mitochondria] + PPi [mitochondria]
   Genes: ACSL4

951. (arm) (arm_HMR_1201)
   5-oxo-12(S)-hydroxy-eicosa-(8E,10E,14Z)-trienoyl-CoA + AMP + PPi -> pmet_HMR_1201  (mitochondria)
   Genes: ACSL4 or ACSL3 or SLC27A2 or ACSL1 or ACSL5

952. (No1) (HMR_1201No1)
   0.00023148 prot_O60488 [extracellular] + pmet_HMR_1201 [mitochondria] -> 6,7-dihydro-5-oxo-12-epi-LTB4 [mitochondria] + ATP [mitochondria] + CoA [mitochondria]
   Genes: ACSL4

953. (No2) (HMR_1201No2)
   0.00023148 prot_O95573 [extracellular] + pmet_HMR_1201 [mitochondria] -> 6,7-dihydro-5-oxo-12-epi-LTB4 [mitochondria] + ATP [mitochondria] + CoA [mitochondria]
   Genes: ACSL3

954. (No3) (HMR_1201No3)
   0.00023148 prot_O14975 [extracellular] + pmet_HMR_1201 [mitochondria] -> 6,7-dihydro-5-oxo-12-epi-LTB4 [mitochondria] + ATP [mitochondria] + CoA [mitochondria]
   Genes: SLC27A2

955. (No4) (HMR_1201No4)
   0.00023148 prot_P33121 [extracellular] + pmet_HMR_1201 [mitochondria] -> 6,7-dihydro-5-oxo-12-epi-LTB4 [mitochondria] + ATP [mitochondria] + CoA [mitochondria]
   Genes: ACSL1

956. (No5) (HMR_1201No5)
   0.00023148 prot_Q9ULC5 [extracellular] + pmet_HMR_1201 [mitochondria] -> 6,7-dihydro-5-oxo-12-epi-LTB4 [mitochondria] + ATP [mitochondria] + CoA [mitochondria]
   Genes: ACSL5

957. (arm) (arm_HMR_1204)
   5-oxo-12(S)-hydroxy-eicosa-(8E,10E,14Z)-trienoyl-CoA + O2 -> pmet_HMR_1204  (mitochondria)
   Genes: ACOX3 or ACOX1

958. (No1) (HMR_1204No1)
   12.8601 prot_O15254 [extracellular] + pmet_HMR_1204 [mitochondria] -> 5-oxo-12(S)-hydroxy-eicosa-(2E,8E,10E,14Z)-tetraenoyl-CoA [mitochondria] + H2O2 [mitochondria]
   Genes: ACOX3

959. (No1) (HMR_1206No1)
   5-oxo-12(S)-hydroxy-eicosa-(2E,8E,10E,14Z)-tetraenoyl-CoA [mitochondria] + H2O [mitochondria] + 4.9017e-08 prot_P30084 [extracellular] + 4.9017e-08 prot_P40939 [extracellular] + 4.9017e-08 prot_Q08426 [extracellular] -> 3(S),12(S)-dihydroxy-5-oxo-eicosa-(8E,10E,14Z)-trienoyl-CoA [mitochondria]
   Genes: HADHA and EHHADH and ECHS1

960. (No1) (HMR_1208No1)
   3(S),12(S)-dihydroxy-5-oxo-eicosa-(8E,10E,14Z)-trienoyl-CoA [mitochondria] + NAD+ [mitochondria] + 1.5288e-07 prot_P40939 [extracellular] + 1.5288e-07 prot_Q16836 [extracellular] + 1.5288e-07 prot_Q99714 [extracellular] -> 3,5-dioxo-12(S)-hydroxy-eicosa-(8E,10E,14Z)-trienoyl-CoA [mitochondria] + H+ [mitochondria] + NADH [mitochondria]
   Genes: HSD17B10 and HADHA and HADH

961. (No1) (HMR_1210No1)
   3,5-dioxo-12(S)-hydroxy-eicosa-(8E,10E,14Z)-trienoyl-CoA [mitochondria] + CoA [mitochondria] + 1.8769e-05 prot_P40939 [extracellular] + 1.8769e-05 prot_P42765 [extracellular] + 1.8769e-05 prot_P55084 [extracellular] -> 3-oxo-10(S)-hydroxy-octadeca-(6E,8E,12Z)-trienoyl-CoA [mitochondria] + acetyl-CoA [mitochondria]
   Genes: HADHA and HADHB and ACAA2

962. (arm) (arm_HMR_1212)
   3-oxo-10(S)-hydroxy-octadeca-(6E,8E,12Z)-trienoyl-CoA + H2O -> pmet_HMR_1212  (mitochondria)
   Genes: ACOT7 or ACOT2 or ACOT1

963. (No1) (HMR_1212No1)
   8.4175e-07 prot_O00154 [extracellular] + pmet_HMR_1212 [mitochondria] -> 3-oxo-10(S)-hydroxy-octadeca-(6E,8E,12Z)-trienoate [mitochondria] + CoA [mitochondria] + H+ [mitochondria]
   Genes: ACOT7

964. (No2) (HMR_1212No2)
   8.4175e-07 prot_P49753 [extracellular] + pmet_HMR_1212 [mitochondria] -> 3-oxo-10(S)-hydroxy-octadeca-(6E,8E,12Z)-trienoate [mitochondria] + CoA [mitochondria] + H+ [mitochondria]
   Genes: ACOT2

965. (No3) (HMR_1212No3)
   8.4175e-07 prot_Q86TX2 [extracellular] + pmet_HMR_1212 [mitochondria] -> 3-oxo-10(S)-hydroxy-octadeca-(6E,8E,12Z)-trienoate [mitochondria] + CoA [mitochondria] + H+ [mitochondria]
   Genes: ACOT1

966. (No2) (HMR_1204No2)
   12.8601 prot_Q15067 [extracellular] + pmet_HMR_1204 [mitochondria] -> 5-oxo-12(S)-hydroxy-eicosa-(2E,8E,10E,14Z)-tetraenoyl-CoA [mitochondria] + H2O2 [mitochondria]
   Genes: ACOX1

967. (reversible) (No2) (HMR_1201_REVNo2)
   0.0095785 prot_O95573 [extracellular] + pmet_HMR_1201_REV [mitochondria] -> 5-oxo-12(S)-hydroxy-eicosa-(8E,10E,14Z)-trienoyl-CoA [mitochondria] + AMP [mitochondria] + PPi [mitochondria]
   Genes: ACSL3

968. (reversible) (No3) (HMR_1201_REVNo3)
   0.0095785 prot_O14975 [extracellular] + pmet_HMR_1201_REV [mitochondria] -> 5-oxo-12(S)-hydroxy-eicosa-(8E,10E,14Z)-trienoyl-CoA [mitochondria] + AMP [mitochondria] + PPi [mitochondria]
   Genes: SLC27A2

969. (reversible) (No4) (HMR_1201_REVNo4)
   0.0095785 prot_P33121 [extracellular] + pmet_HMR_1201_REV [mitochondria] -> 5-oxo-12(S)-hydroxy-eicosa-(8E,10E,14Z)-trienoyl-CoA [mitochondria] + AMP [mitochondria] + PPi [mitochondria]
   Genes: ACSL1

970. (reversible) (No5) (HMR_1201_REVNo5)
   0.0095785 prot_Q9ULC5 [extracellular] + pmet_HMR_1201_REV [mitochondria] -> 5-oxo-12(S)-hydroxy-eicosa-(8E,10E,14Z)-trienoyl-CoA [mitochondria] + AMP [mitochondria] + PPi [mitochondria]
   Genes: ACSL5

971. (No2) (HMR_1194No2)
   2.1786e-05 prot_Q7Z449 [extracellular] + pmet_HMR_1194 [mitochondria] -> 6,7-dihydro-5-oxo-12-epi-LTB4 [mitochondria] + NADP+ [mitochondria]
   Genes: CYP2U1

972. (No3) (HMR_1194No3)
   2.1786e-05 prot_Q96SQ9 [extracellular] + pmet_HMR_1194 [mitochondria] -> 6,7-dihydro-5-oxo-12-epi-LTB4 [mitochondria] + NADP+ [mitochondria]
   Genes: CYP2S1

973. (No4) (HMR_1194No4)
   0.0006065 prot_Q9HBI6 [extracellular] + pmet_HMR_1194 [mitochondria] -> 6,7-dihydro-5-oxo-12-epi-LTB4 [mitochondria] + NADP+ [mitochondria]
   Genes: CYP4F11

974. (reversible) (No2) (HMR_1191_REVNo2)
   1.1431e-06 prot_P16152 [extracellular] + pmet_HMR_1191_REV [mitochondria] -> 5-oxo-(6E)-12-epi-LTB4 [mitochondria] + H+ [mitochondria] + NADPH [mitochondria]
   Genes: CBR1

975. (reversible) (No3) (HMR_1191_REVNo3)
   1.1431e-06 prot_O75828 [extracellular] + pmet_HMR_1191_REV [mitochondria] -> 5-oxo-(6E)-12-epi-LTB4 [mitochondria] + H+ [mitochondria] + NADPH [mitochondria]
   Genes: CBR3

976. (No2) (HMR_1191No2)
   1.5518e-06 prot_P16152 [extracellular] + pmet_HMR_1191 [mitochondria] -> 6-trans-12-epi-LTB4 [mitochondria] + NADP+ [mitochondria]
   Genes: CBR1

977. (No3) (HMR_1191No3)
   1.5518e-06 prot_O75828 [extracellular] + pmet_HMR_1191 [mitochondria] -> 6-trans-12-epi-LTB4 [mitochondria] + NADP+ [mitochondria]
   Genes: CBR3

978. (arm) (arm_HMR_1192)
   5-oxo-(6E)-12-epi-LTB4 + H+ + NADPH -> pmet_HMR_1192  (peroxisome)
   Genes: DHRS4 or CBR1 or CBR3

979. (No1) (HMR_1192No1)
   1.5518e-06 prot_Q9BTZ2 [extracellular] + pmet_HMR_1192 [peroxisome] -> 6-trans-12-epi-LTB4 [peroxisome] + NADP+ [peroxisome]
   Genes: DHRS4

980. (reversible) (arm) (arm_HMR_1192_REV)
   6-trans-12-epi-LTB4 + NADP+ -> pmet_HMR_1192_REV  (peroxisome)
   Genes: DHRS4 or CBR1 or CBR3

981. (reversible) (No1) (HMR_1192_REVNo1)
   1.1431e-06 prot_Q9BTZ2 [extracellular] + pmet_HMR_1192_REV [peroxisome] -> 5-oxo-(6E)-12-epi-LTB4 [peroxisome] + H+ [peroxisome] + NADPH [peroxisome]
   Genes: DHRS4

982. (arm) (arm_HMR_1196)
   5-oxo-(6E)-12-epi-LTB4 + H+ + NADPH -> pmet_HMR_1196  (peroxisome)
   Genes: CYP2J2 or CYP2U1 or CYP2S1 or CYP4F11 or CYP3A7-CYP3A51P

983. (No1) (HMR_1196No1)
   2.1786e-05 prot_P51589 [extracellular] + pmet_HMR_1196 [peroxisome] -> 6,7-dihydro-5-oxo-12-epi-LTB4 [peroxisome] + NADP+ [peroxisome]
   Genes: CYP2J2

984. (reversible) (arm) (arm_HMR_1196_REV)
   6,7-dihydro-5-oxo-12-epi-LTB4 + NADP+ -> pmet_HMR_1196_REV  (peroxisome)
   Genes: CYP2J2 or CYP2U1 or CYP2S1 or CYP4F11 or CYP3A7-CYP3A51P

985. (reversible) (No1) (HMR_1196_REVNo1)
   2.2694e-06 prot_P51589 [extracellular] + pmet_HMR_1196_REV [peroxisome] -> 5-oxo-(6E)-12-epi-LTB4 [peroxisome] + H+ [peroxisome] + NADPH [peroxisome]
   Genes: CYP2J2

986. (reversible) (No2) (HMR_1196_REVNo2)
   2.2694e-06 prot_Q7Z449 [extracellular] + pmet_HMR_1196_REV [peroxisome] -> 5-oxo-(6E)-12-epi-LTB4 [peroxisome] + H+ [peroxisome] + NADPH [peroxisome]
   Genes: CYP2U1

987. (reversible) (No3) (HMR_1196_REVNo3)
   2.2694e-06 prot_Q96SQ9 [extracellular] + pmet_HMR_1196_REV [peroxisome] -> 5-oxo-(6E)-12-epi-LTB4 [peroxisome] + H+ [peroxisome] + NADPH [peroxisome]
   Genes: CYP2S1

988. (reversible) (No4) (HMR_1196_REVNo4)
   6.5669e-06 prot_Q9HBI6 [extracellular] + pmet_HMR_1196_REV [peroxisome] -> 5-oxo-(6E)-12-epi-LTB4 [peroxisome] + H+ [peroxisome] + NADPH [peroxisome]
   Genes: CYP4F11

989. (reversible) (arm) (arm_HMR_1203_REV)
   6,7-dihydro-5-oxo-12-epi-LTB4 + ATP + CoA -> pmet_HMR_1203_REV  (peroxisome)
   Genes: ACSL4 or ACSL3 or SLC27A2 or ACSL1 or ACSL5

990. (reversible) (No1) (HMR_1203_REVNo1)
   0.0095785 prot_O60488 [extracellular] + pmet_HMR_1203_REV [peroxisome] -> 5-oxo-12(S)-hydroxy-eicosa-(8E,10E,14Z)-trienoyl-CoA [peroxisome] + AMP [peroxisome] + PPi [peroxisome]
   Genes: ACSL4

991. (arm) (arm_HMR_1203)
   5-oxo-12(S)-hydroxy-eicosa-(8E,10E,14Z)-trienoyl-CoA + AMP + PPi -> pmet_HMR_1203  (peroxisome)
   Genes: ACSL4 or ACSL3 or SLC27A2 or ACSL1 or ACSL5

992. (No1) (HMR_1203No1)
   0.00023148 prot_O60488 [extracellular] + pmet_HMR_1203 [peroxisome] -> 6,7-dihydro-5-oxo-12-epi-LTB4 [peroxisome] + ATP [peroxisome] + CoA [peroxisome]
   Genes: ACSL4

993. (No2) (HMR_1203No2)
   0.00023148 prot_O95573 [extracellular] + pmet_HMR_1203 [peroxisome] -> 6,7-dihydro-5-oxo-12-epi-LTB4 [peroxisome] + ATP [peroxisome] + CoA [peroxisome]
   Genes: ACSL3

994. (No3) (HMR_1203No3)
   0.00023148 prot_O14975 [extracellular] + pmet_HMR_1203 [peroxisome] -> 6,7-dihydro-5-oxo-12-epi-LTB4 [peroxisome] + ATP [peroxisome] + CoA [peroxisome]
   Genes: SLC27A2

995. (No4) (HMR_1203No4)
   0.00023148 prot_P33121 [extracellular] + pmet_HMR_1203 [peroxisome] -> 6,7-dihydro-5-oxo-12-epi-LTB4 [peroxisome] + ATP [peroxisome] + CoA [peroxisome]
   Genes: ACSL1

996. (No5) (HMR_1203No5)
   0.00023148 prot_Q9ULC5 [extracellular] + pmet_HMR_1203 [peroxisome] -> 6,7-dihydro-5-oxo-12-epi-LTB4 [peroxisome] + ATP [peroxisome] + CoA [peroxisome]
   Genes: ACSL5

997. (arm) (arm_HMR_1205)
   5-oxo-12(S)-hydroxy-eicosa-(8E,10E,14Z)-trienoyl-CoA + O2 -> pmet_HMR_1205  (peroxisome)
   Genes: ACOX3 or ACOX1

998. (No1) (HMR_1205No1)
   12.8601 prot_O15254 [extracellular] + pmet_HMR_1205 [peroxisome] -> 5-oxo-12(S)-hydroxy-eicosa-(2E,8E,10E,14Z)-tetraenoyl-CoA [peroxisome] + H2O2 [peroxisome]
   Genes: ACOX3

999. (No1) (HMR_1207No1)
   5-oxo-12(S)-hydroxy-eicosa-(2E,8E,10E,14Z)-tetraenoyl-CoA [peroxisome] + H2O [peroxisome] + 1.5288e-07 prot_P40939 [extracellular] + 1.5288e-07 prot_Q08426 [extracellular] + 1.5288e-07 prot_O75521 [extracellular] + 1.5288e-07 prot_P42126 [extracellular] -> 3(S),12(S)-dihydroxy-5-oxo-eicosa-(8E,10E,14Z)-trienoyl-CoA [peroxisome]
   Genes: HADHA and EHHADH and ECI1 and ECI2

1000. (No1) (HMR_1209No1)
   3(S),12(S)-dihydroxy-5-oxo-eicosa-(8E,10E,14Z)-trienoyl-CoA [peroxisome] + NAD+ [peroxisome] + 1.5288e-07 prot_Q08426 [extracellular] + 1.5288e-07 prot_P09110 [extracellular] + 1.5288e-07 prot_P51659 [extracellular] -> 3,5-dioxo-12(S)-hydroxy-eicosa-(8E,10E,14Z)-trienoyl-CoA [peroxisome] + H+ [peroxisome] + NADH [peroxisome]
   Genes: ACAA1 and EHHADH and HSD17B4

1001. (No1) (HMR_1211No1)
   3,5-dioxo-12(S)-hydroxy-eicosa-(8E,10E,14Z)-trienoyl-CoA [peroxisome] + CoA [peroxisome] + 1.8769e-05 prot_P09110 [extracellular] + 1.8769e-05 prot_Q9ULV0 [extracellular] -> 3-oxo-10(S)-hydroxy-octadeca-(6E,8E,12Z)-trienoyl-CoA [peroxisome] + acetyl-CoA [peroxisome]
   Genes: ACAA1 and MYO5B

1002. (arm) (arm_HMR_1213)
   3-oxo-10(S)-hydroxy-octadeca-(6E,8E,12Z)-trienoyl-CoA + H2O -> pmet_HMR_1213  (peroxisome)
   Genes: ACOT7 or ACOT2 or ACOT1

1003. (No1) (HMR_1213No1)
   8.4175e-07 prot_O00154 [extracellular] + pmet_HMR_1213 [peroxisome] -> 3-oxo-10(S)-hydroxy-octadeca-(6E,8E,12Z)-trienoate [peroxisome] + CoA [peroxisome] + H+ [peroxisome]
   Genes: ACOT7

1004. (No2) (HMR_1213No2)
   8.4175e-07 prot_P49753 [extracellular] + pmet_HMR_1213 [peroxisome] -> 3-oxo-10(S)-hydroxy-octadeca-(6E,8E,12Z)-trienoate [peroxisome] + CoA [peroxisome] + H+ [peroxisome]
   Genes: ACOT2

1005. (No3) (HMR_1213No3)
   8.4175e-07 prot_Q86TX2 [extracellular] + pmet_HMR_1213 [peroxisome] -> 3-oxo-10(S)-hydroxy-octadeca-(6E,8E,12Z)-trienoate [peroxisome] + CoA [peroxisome] + H+ [peroxisome]
   Genes: ACOT1

1006. (No2) (HMR_1205No2)
   12.8601 prot_Q15067 [extracellular] + pmet_HMR_1205 [peroxisome] -> 5-oxo-12(S)-hydroxy-eicosa-(2E,8E,10E,14Z)-tetraenoyl-CoA [peroxisome] + H2O2 [peroxisome]
   Genes: ACOX1

1007. (reversible) (No2) (HMR_1203_REVNo2)
   0.0095785 prot_O95573 [extracellular] + pmet_HMR_1203_REV [peroxisome] -> 5-oxo-12(S)-hydroxy-eicosa-(8E,10E,14Z)-trienoyl-CoA [peroxisome] + AMP [peroxisome] + PPi [peroxisome]
   Genes: ACSL3

1008. (reversible) (No3) (HMR_1203_REVNo3)
   0.0095785 prot_O14975 [extracellular] + pmet_HMR_1203_REV [peroxisome] -> 5-oxo-12(S)-hydroxy-eicosa-(8E,10E,14Z)-trienoyl-CoA [peroxisome] + AMP [peroxisome] + PPi [peroxisome]
   Genes: SLC27A2

1009. (reversible) (No4) (HMR_1203_REVNo4)
   0.0095785 prot_P33121 [extracellular] + pmet_HMR_1203_REV [peroxisome] -> 5-oxo-12(S)-hydroxy-eicosa-(8E,10E,14Z)-trienoyl-CoA [peroxisome] + AMP [peroxisome] + PPi [peroxisome]
   Genes: ACSL1

1010. (reversible) (No5) (HMR_1203_REVNo5)
   0.0095785 prot_Q9ULC5 [extracellular] + pmet_HMR_1203_REV [peroxisome] -> 5-oxo-12(S)-hydroxy-eicosa-(8E,10E,14Z)-trienoyl-CoA [peroxisome] + AMP [peroxisome] + PPi [peroxisome]
   Genes: ACSL5

1011. (No2) (HMR_1196No2)
   2.1786e-05 prot_Q7Z449 [extracellular] + pmet_HMR_1196 [peroxisome] -> 6,7-dihydro-5-oxo-12-epi-LTB4 [peroxisome] + NADP+ [peroxisome]
   Genes: CYP2U1

1012. (No3) (HMR_1196No3)
   2.1786e-05 prot_Q96SQ9 [extracellular] + pmet_HMR_1196 [peroxisome] -> 6,7-dihydro-5-oxo-12-epi-LTB4 [peroxisome] + NADP+ [peroxisome]
   Genes: CYP2S1

1013. (No4) (HMR_1196No4)
   0.0006065 prot_Q9HBI6 [extracellular] + pmet_HMR_1196 [peroxisome] -> 6,7-dihydro-5-oxo-12-epi-LTB4 [peroxisome] + NADP+ [peroxisome]
   Genes: CYP4F11

1014. (reversible) (No2) (HMR_1192_REVNo2)
   1.1431e-06 prot_P16152 [extracellular] + pmet_HMR_1192_REV [peroxisome] -> 5-oxo-(6E)-12-epi-LTB4 [peroxisome] + H+ [peroxisome] + NADPH [peroxisome]
   Genes: CBR1

1015. (reversible) (No3) (HMR_1192_REVNo3)
   1.1431e-06 prot_O75828 [extracellular] + pmet_HMR_1192_REV [peroxisome] -> 5-oxo-(6E)-12-epi-LTB4 [peroxisome] + H+ [peroxisome] + NADPH [peroxisome]
   Genes: CBR3

1016. (No2) (HMR_1192No2)
   1.5518e-06 prot_P16152 [extracellular] + pmet_HMR_1192 [peroxisome] -> 6-trans-12-epi-LTB4 [peroxisome] + NADP+ [peroxisome]
   Genes: CBR1

1017. (No3) (HMR_1192No3)
   1.5518e-06 prot_O75828 [extracellular] + pmet_HMR_1192 [peroxisome] -> 6-trans-12-epi-LTB4 [peroxisome] + NADP+ [peroxisome]
   Genes: CBR3

1018. (arm) (arm_HMR_1195)
   5-oxo-(6E)-12-epi-LTB4 + H+ + NADPH -> pmet_HMR_1195  (endoplasmic reticulum)
   Genes: CYP2J2 or CYP2U1 or CYP2S1 or CYP4F11 or CYP3A7-CYP3A51P

1019. (No1) (HMR_1195No1)
   2.1786e-05 prot_P51589 [extracellular] + pmet_HMR_1195 [endoplasmic reticulum] -> 6,7-dihydro-5-oxo-12-epi-LTB4 [endoplasmic reticulum] + NADP+ [endoplasmic reticulum]
   Genes: CYP2J2

1020. (reversible) (arm) (arm_HMR_1195_REV)
   6,7-dihydro-5-oxo-12-epi-LTB4 + NADP+ -> pmet_HMR_1195_REV  (endoplasmic reticulum)
   Genes: CYP2J2 or CYP2U1 or CYP2S1 or CYP4F11 or CYP3A7-CYP3A51P

1021. (reversible) (No1) (HMR_1195_REVNo1)
   2.2694e-06 prot_P51589 [extracellular] + pmet_HMR_1195_REV [endoplasmic reticulum] -> 5-oxo-(6E)-12-epi-LTB4 [endoplasmic reticulum] + H+ [endoplasmic reticulum] + NADPH [endoplasmic reticulum]
   Genes: CYP2J2

1022. (reversible) (No2) (HMR_1195_REVNo2)
   2.2694e-06 prot_Q7Z449 [extracellular] + pmet_HMR_1195_REV [endoplasmic reticulum] -> 5-oxo-(6E)-12-epi-LTB4 [endoplasmic reticulum] + H+ [endoplasmic reticulum] + NADPH [endoplasmic reticulum]
   Genes: CYP2U1

1023. (reversible) (No3) (HMR_1195_REVNo3)
   2.2694e-06 prot_Q96SQ9 [extracellular] + pmet_HMR_1195_REV [endoplasmic reticulum] -> 5-oxo-(6E)-12-epi-LTB4 [endoplasmic reticulum] + H+ [endoplasmic reticulum] + NADPH [endoplasmic reticulum]
   Genes: CYP2S1

1024. (reversible) (No4) (HMR_1195_REVNo4)
   6.5669e-06 prot_Q9HBI6 [extracellular] + pmet_HMR_1195_REV [endoplasmic reticulum] -> 5-oxo-(6E)-12-epi-LTB4 [endoplasmic reticulum] + H+ [endoplasmic reticulum] + NADPH [endoplasmic reticulum]
   Genes: CYP4F11

1025. (reversible) (arm) (arm_HMR_1202_REV)
   6,7-dihydro-5-oxo-12-epi-LTB4 + ATP + CoA -> pmet_HMR_1202_REV  (endoplasmic reticulum)
   Genes: ACSL4 or ACSL3 or SLC27A2 or ACSL1 or ACSL5

1026. (reversible) (No1) (HMR_1202_REVNo1)
   0.0095785 prot_O60488 [extracellular] + pmet_HMR_1202_REV [endoplasmic reticulum] -> 5-oxo-12(S)-hydroxy-eicosa-(8E,10E,14Z)-trienoyl-CoA [endoplasmic reticulum] + AMP [endoplasmic reticulum] + PPi [endoplasmic reticulum]
   Genes: ACSL4

1027. (arm) (arm_HMR_1202)
   5-oxo-12(S)-hydroxy-eicosa-(8E,10E,14Z)-trienoyl-CoA + AMP + PPi -> pmet_HMR_1202  (endoplasmic reticulum)
   Genes: ACSL4 or ACSL3 or SLC27A2 or ACSL1 or ACSL5

1028. (No1) (HMR_1202No1)
   0.00023148 prot_O60488 [extracellular] + pmet_HMR_1202 [endoplasmic reticulum] -> 6,7-dihydro-5-oxo-12-epi-LTB4 [endoplasmic reticulum] + ATP [endoplasmic reticulum] + CoA [endoplasmic reticulum]
   Genes: ACSL4

1029. (No2) (HMR_1202No2)
   0.00023148 prot_O95573 [extracellular] + pmet_HMR_1202 [endoplasmic reticulum] -> 6,7-dihydro-5-oxo-12-epi-LTB4 [endoplasmic reticulum] + ATP [endoplasmic reticulum] + CoA [endoplasmic reticulum]
   Genes: ACSL3

1030. (No3) (HMR_1202No3)
   0.00023148 prot_O14975 [extracellular] + pmet_HMR_1202 [endoplasmic reticulum] -> 6,7-dihydro-5-oxo-12-epi-LTB4 [endoplasmic reticulum] + ATP [endoplasmic reticulum] + CoA [endoplasmic reticulum]
   Genes: SLC27A2

1031. (No4) (HMR_1202No4)
   0.00023148 prot_P33121 [extracellular] + pmet_HMR_1202 [endoplasmic reticulum] -> 6,7-dihydro-5-oxo-12-epi-LTB4 [endoplasmic reticulum] + ATP [endoplasmic reticulum] + CoA [endoplasmic reticulum]
   Genes: ACSL1

1032. (No5) (HMR_1202No5)
   0.00023148 prot_Q9ULC5 [extracellular] + pmet_HMR_1202 [endoplasmic reticulum] -> 6,7-dihydro-5-oxo-12-epi-LTB4 [endoplasmic reticulum] + ATP [endoplasmic reticulum] + CoA [endoplasmic reticulum]
   Genes: ACSL5

1033. (reversible) (No2) (HMR_1202_REVNo2)
   0.0095785 prot_O95573 [extracellular] + pmet_HMR_1202_REV [endoplasmic reticulum] -> 5-oxo-12(S)-hydroxy-eicosa-(8E,10E,14Z)-trienoyl-CoA [endoplasmic reticulum] + AMP [endoplasmic reticulum] + PPi [endoplasmic reticulum]
   Genes: ACSL3

1034. (reversible) (No3) (HMR_1202_REVNo3)
   0.0095785 prot_O14975 [extracellular] + pmet_HMR_1202_REV [endoplasmic reticulum] -> 5-oxo-12(S)-hydroxy-eicosa-(8E,10E,14Z)-trienoyl-CoA [endoplasmic reticulum] + AMP [endoplasmic reticulum] + PPi [endoplasmic reticulum]
   Genes: SLC27A2

1035. (reversible) (No4) (HMR_1202_REVNo4)
   0.0095785 prot_P33121 [extracellular] + pmet_HMR_1202_REV [endoplasmic reticulum] -> 5-oxo-12(S)-hydroxy-eicosa-(8E,10E,14Z)-trienoyl-CoA [endoplasmic reticulum] + AMP [endoplasmic reticulum] + PPi [endoplasmic reticulum]
   Genes: ACSL1

1036. (reversible) (No5) (HMR_1202_REVNo5)
   0.0095785 prot_Q9ULC5 [extracellular] + pmet_HMR_1202_REV [endoplasmic reticulum] -> 5-oxo-12(S)-hydroxy-eicosa-(8E,10E,14Z)-trienoyl-CoA [endoplasmic reticulum] + AMP [endoplasmic reticulum] + PPi [endoplasmic reticulum]
   Genes: ACSL5

1037. (No2) (HMR_1195No2)
   2.1786e-05 prot_Q7Z449 [extracellular] + pmet_HMR_1195 [endoplasmic reticulum] -> 6,7-dihydro-5-oxo-12-epi-LTB4 [endoplasmic reticulum] + NADP+ [endoplasmic reticulum]
   Genes: CYP2U1

1038. (No3) (HMR_1195No3)
   2.1786e-05 prot_Q96SQ9 [extracellular] + pmet_HMR_1195 [endoplasmic reticulum] -> 6,7-dihydro-5-oxo-12-epi-LTB4 [endoplasmic reticulum] + NADP+ [endoplasmic reticulum]
   Genes: CYP2S1

1039. (No4) (HMR_1195No4)
   0.0006065 prot_Q9HBI6 [extracellular] + pmet_HMR_1195 [endoplasmic reticulum] -> 6,7-dihydro-5-oxo-12-epi-LTB4 [endoplasmic reticulum] + NADP+ [endoplasmic reticulum]
   Genes: CYP4F11

1040. (No1) (HMR_1235No1)
   10,11-dihydro-LTB4 [endoplasmic reticulum] + H+ [endoplasmic reticulum] + NADPH [endoplasmic reticulum] + O2 [endoplasmic reticulum] + 0.0006065 prot_Q9HBI6 [extracellular] -> 20-OH-10,11-dihydro-LTB4 [endoplasmic reticulum] + H2O [endoplasmic reticulum] + NADP+ [endoplasmic reticulum]
   Genes: CYP4F11

1041. (No1) (HMR_1237No1)
   20-OH-10,11-dihydro-LTB4 [endoplasmic reticulum] + H+ [endoplasmic reticulum] + NADPH [endoplasmic reticulum] + O2 [endoplasmic reticulum] + 0.0006065 prot_Q9HBI6 [extracellular] -> 10,11-dihydro-20-dihydroxy-LTB4 [endoplasmic reticulum] + H2O [endoplasmic reticulum] + NADP+ [endoplasmic reticulum]
   Genes: CYP4F11

1042. (No1) (HMR_1239No1)
   10,11-dihydro-20-dihydroxy-LTB4 [endoplasmic reticulum] + H+ [endoplasmic reticulum] + NADPH [endoplasmic reticulum] + O2 [endoplasmic reticulum] + 0.0006065 prot_Q9HBI6 [extracellular] -> 10,11-dihydro-20-trihydroxy-LTB4 [endoplasmic reticulum] + H2O [endoplasmic reticulum] + NADP+ [endoplasmic reticulum]
   Genes: CYP4F11

1043. (arm) (arm_HMR_1265)
   10,11-dihydro-LTB4-CoA + AMP + PPi -> pmet_HMR_1265  (endoplasmic reticulum)
   Genes: ACSL4 or ACSL3 or SLC27A2 or ACSL1 or ACSL5

1044. (No1) (HMR_1265No1)
   0.00023148 prot_O60488 [extracellular] + pmet_HMR_1265 [endoplasmic reticulum] -> 10,11-dihydro-LTB4 [endoplasmic reticulum] + ATP [endoplasmic reticulum] + CoA [endoplasmic reticulum]
   Genes: ACSL4

1045. (reversible) (arm) (arm_HMR_1265_REV)
   10,11-dihydro-LTB4 + ATP + CoA -> pmet_HMR_1265_REV  (endoplasmic reticulum)
   Genes: ACSL4 or ACSL3 or SLC27A2 or ACSL1 or ACSL5

1046. (reversible) (No1) (HMR_1265_REVNo1)
   0.0095785 prot_O60488 [extracellular] + pmet_HMR_1265_REV [endoplasmic reticulum] -> 10,11-dihydro-LTB4-CoA [endoplasmic reticulum] + AMP [endoplasmic reticulum] + PPi [endoplasmic reticulum]
   Genes: ACSL4

1047. (reversible) (No2) (HMR_1265_REVNo2)
   0.0095785 prot_O95573 [extracellular] + pmet_HMR_1265_REV [endoplasmic reticulum] -> 10,11-dihydro-LTB4-CoA [endoplasmic reticulum] + AMP [endoplasmic reticulum] + PPi [endoplasmic reticulum]
   Genes: ACSL3

1048. (reversible) (No3) (HMR_1265_REVNo3)
   0.0095785 prot_O14975 [extracellular] + pmet_HMR_1265_REV [endoplasmic reticulum] -> 10,11-dihydro-LTB4-CoA [endoplasmic reticulum] + AMP [endoplasmic reticulum] + PPi [endoplasmic reticulum]
   Genes: SLC27A2

1049. (reversible) (No4) (HMR_1265_REVNo4)
   0.0095785 prot_P33121 [extracellular] + pmet_HMR_1265_REV [endoplasmic reticulum] -> 10,11-dihydro-LTB4-CoA [endoplasmic reticulum] + AMP [endoplasmic reticulum] + PPi [endoplasmic reticulum]
   Genes: ACSL1

1050. (reversible) (No5) (HMR_1265_REVNo5)
   0.0095785 prot_Q9ULC5 [extracellular] + pmet_HMR_1265_REV [endoplasmic reticulum] -> 10,11-dihydro-LTB4-CoA [endoplasmic reticulum] + AMP [endoplasmic reticulum] + PPi [endoplasmic reticulum]
   Genes: ACSL5

1051. (No2) (HMR_1265No2)
   0.00023148 prot_O95573 [extracellular] + pmet_HMR_1265 [endoplasmic reticulum] -> 10,11-dihydro-LTB4 [endoplasmic reticulum] + ATP [endoplasmic reticulum] + CoA [endoplasmic reticulum]
   Genes: ACSL3

1052. (No3) (HMR_1265No3)
   0.00023148 prot_O14975 [extracellular] + pmet_HMR_1265 [endoplasmic reticulum] -> 10,11-dihydro-LTB4 [endoplasmic reticulum] + ATP [endoplasmic reticulum] + CoA [endoplasmic reticulum]
   Genes: SLC27A2

1053. (No4) (HMR_1265No4)
   0.00023148 prot_P33121 [extracellular] + pmet_HMR_1265 [endoplasmic reticulum] -> 10,11-dihydro-LTB4 [endoplasmic reticulum] + ATP [endoplasmic reticulum] + CoA [endoplasmic reticulum]
   Genes: ACSL1

1054. (No5) (HMR_1265No5)
   0.00023148 prot_Q9ULC5 [extracellular] + pmet_HMR_1265 [endoplasmic reticulum] -> 10,11-dihydro-LTB4 [endoplasmic reticulum] + ATP [endoplasmic reticulum] + CoA [endoplasmic reticulum]
   Genes: ACSL5